Deoxyribose and Deoxynucleoside Catabolism in Francisella tularensis subsp. tularensis SCHU S4
Subsystem of Francisella_tularensis_subsp._tularensis_Schu_4_SEED_model (yw595/SEED), a genome-scale metabolic model of Francisella tularensis subsp. tularensis SCHU S4. It holds 6 reactions and 4 genes.

1. Deoxyadenosine:orthophosphate ribosyltransferase, EC 2.4.2.4
   Phosphate + H+ + Deoxyadenosine ⇌ Adenine + deoxyribose-1-phosphate  (cytosol)
   Genes: peg.539

2. 2-Deoxy-D-ribose 1-phosphate 1,5-phosphomutase, EC 5.4.2.7
   deoxyribose-1-phosphate ⇌ deoxyribose-5-phosphate  (cytosol)
   Genes: peg.509

3. 2-Deoxy-D-ribose-5-phosphate acetaldehyde-lyase, EC 4.1.2.4
   deoxyribose-5-phosphate ⇌ Acetaldehyde + Glyceraldehyde3-phosphate  (cytosol)
   Genes: peg.510

4. Deoxyribokinase, EC 2.7.1.15
   ADP + deoxyribose-5-phosphate ⇌ ATP + Thyminose  (cytosol)
   Genes: peg.571

5. Deoxyguanosine:orthophosphate ribosyltransferase, EC 2.4.2.4
   Phosphate + H+ + Deoxyguanosine ⇌ Guanine + deoxyribose-1-phosphate  (cytosol)
   Genes: peg.539

6. D-Ribose 1,5-phosphomutase, EC 5.4.2.7
   Ribose 1-phosphate ⇌ ribose-5-phosphate  (cytosol)
   Genes: peg.509

Genes: peg.539, peg.509, peg.510, peg.571